AGORA2 Staphylococcus aureus subsp aureus MRGR3: Cell wall biosynthesis
Organism: Staphylococcus aureus subsp aureus MRGR3
74 reactions and 32 genes.

1. CDP-glycerol polyglycerophosphate glycerophosphotransferase (CDPGLYCGPT)
   N-Acetyl-beta-D-mannosaminyl-1,4-N-acetyl-D- glucosaminyldiphosphoundecaprenol + 45 CDPglycerol ⇌ 45 CMP + 45 H+ + Prenol-45n teichoic acid  (cytosol)
   Genes: unknown gene and MRGR3_RS18790

2. D-alanine-polyphosphoribitol ligase (ALAPGPL)
   45 D-alanine + 45 ATP + Prenol-45n teichoic acid → 45 AMP + 45 H2O + 45 Diphosphate + Prenol-45n teichoic acid-alanine substituted  (cytosol)
   Genes: MRGR3_RS07560 and MRGR3_RS07545 and MRGR3_RS07550 and MRGR3_RS07555

3. Teichoic acid D-alanine substituted export (TECAAE)
   Peptidoglycan polymer (n-1 subunits) + Prenol-45n teichoic acid-alanine substituted ⇌ glycerol teichoic acid (n=45), linked, D-ala substituted + Undecaprenyl phosphate  (cytosol)
   Genes: (MRGR3_RS18795 or MRGR3_RS14105) and (MRGR3_RS18800 or MRGR3_RS14110)

4. UDP-N-acetylglucosamine:undecaprenylphosphate N-acetylglucosamine -1-phosphate transferase (ACGAMT), EC 2.7.8.33
   UDP-N-acetyl-alpha-D-glucosamine(2-) + Undecaprenyl phosphate → UMP + Undecaprenyl diphospho N-acetyl-glucosamine  (cytosol)
   Genes: MRGR3_RS12040

5. Minor teichoic acid synthesis (n=30) (TECA4S)
   H2O + 30 UDP-N-acetyl-D-galactosamine(2-) + 30 UDPglucose ⇌ minor teichoic acid (acetylgalactosamine glucose phosphate, n=30) + 30 UDP + 30 UMP  (cytosol)

6. teichuronic acid n=45 unlinked GalNAc-GlcA repeated (TEICH45)
   45 UDP-N-acetyl-D-galactosamine(2-) + 45 UDP-D-glucuronate ⇌ 45 H+ + teichuronic acid (GlcA + GalNac, 45 repeating unit) + 45 UDP + 45 UMP  (cytosol)
   Genes: unknown genes and MRGR3_RS0103695

7. phospho-N-acetylmuramoyl-pentapeptide-transferase (gamma-glutamate) (PAPPT2), EC 2.7.8.13
   UDP-N-acetylmuramoyl-L-alanyl-gamma-D-glutamyl-L-lysyl-D-alanyl-D-alanine + Undecaprenyl phosphate → Undecaprenyl-diphospho-N-acetylmuramoyl-L-alanyl-gamma-D-glutamyl-L-lysyl-D-alanyl-D-alanine + UMP  (cytosol)
   Genes: MRGR3_RS10595

8. UDP-N-acetylglucosamine-N-acetylmuramyl-(pentapeptide)pyrophosphoryl-undecaprenol N-acetylglucosamine transferase (UAGPT2), EC 2.4.1.227
   Undecaprenyl-diphospho-N-acetylmuramoyl-L-alanyl-gamma-D-glutamyl-L-lysyl-D-alanyl-D-alanine + UDP-N-acetyl-alpha-D-glucosamine(2-) → H+ + Undecaprenyl-diphospho-N-acetylmuramoyl-(N-acetylglucosamine)-L-alanyl-gamma-D-glutamyl-L-lysyl-D-alanyl-D-alanine + UDP  (cytosol)
   Genes: MRGR3_RS17365

9. glutamine synthetase (uaaGgla) (GLNSP2), EC 6.3.1.2
   ATP + Ammonium + Undecaprenyl-diphospho-N-acetylmuramoyl-(N-acetylglucosamine)-L-alanyl-gamma-D-glutamyl-L-lysyl-D-alanyl-D-alanine → ADP + H+ + phosphate + Undecaprenyl-diphospho-N-acetylmuramoyl-(N-acetylglucosamine)-L-alanyl-D-isoglutaminyl-L-lysyl-D-alanyl-D-alanine  (cytosol)
   Genes: MRGR3_RS04930

10. phospho-N-acetylmuramoyl-pentapeptide-transferase (meso-2,6-diaminopimelate) (PAPPT3), EC 2.7.8.13
   Undecaprenyl phosphate + UDP-N-acetylmuramoyl-L-alanyl-D-glutamyl-meso-2,6-diaminopimeloyl-D-alanyl-D-alanine → Undecaprenyl-diphospho-N-acetylmuramoyl-L-alanyl-D-glutamyl-meso-2,6-diaminopimeloyl-D-alanyl-D-alanine + UMP  (cytosol)
   Genes: MRGR3_RS10595

11. UDP-N-acetylglucosamine-N-acetylmuramyl-(pentapeptide)pyrophosphoryl-undecaprenol N-acetylglucosamine transferase (UAGPT3), EC 2.4.1.227
   UDP-N-acetyl-alpha-D-glucosamine(2-) + Undecaprenyl-diphospho-N-acetylmuramoyl-L-alanyl-D-glutamyl-meso-2,6-diaminopimeloyl-D-alanyl-D-alanine → H+ + Undecaprenyl-diphospho-N-acetylmuramoyl-(N-acetylglucosamine)-L-ala-D-glu-meso-2,6-diaminopimeloyl-D-ala-D-ala + UDP  (cytosol)
   Genes: MRGR3_RS17365

12. glutamine synthetase (uaagmda) (GLNSP3), EC 6.3.1.2
   ATP + Ammonium + Undecaprenyl-diphospho-N-acetylmuramoyl-(N-acetylglucosamine)-L-ala-D-glu-meso-2,6-diaminopimeloyl-D-ala-D-ala → ADP + H+ + phosphate + Undecaprenyl-diphospho-N-acetylmuramoyl-(N-acetylglucosamine)-L-alanyl-D-glutaminyl-meso-2,6-diaminopimeloyl-D-alanyl-D-alanine  (cytosol)
   Genes: MRGR3_RS04930

13. Peptidoglycan subunit synthesis (PEPGLY)
   Peptidoglycan polymer (n-1 subunits) + H+ + Undecaprenyl-diphospho-N-acetylmuramoyl-(N-acetylglucosamine)-L-ala-D-glu-meso-2,6-diaminopimeloyl-D-ala-D-ala → Peptidoglycan polymer (n subunits) + CO2 + Undecaprenyl diphosphate  (cytosol)
   Genes: MRGR3_RS17190 or MRGR3_RS07075

14. undecaprenyl-diphosphatase (UDCPDP), EC 3.6.1.27
   H2O + Undecaprenyl diphosphate → H+ + phosphate + Undecaprenyl phosphate  (cytosol)
   Genes: MRGR3_RS09585

15. Teichoic acid glucose substituted export (TECAGE)
   Peptidoglycan polymer (n-1 subunits) + Prenol-45n teichoic acid-glucose substituted ⇌ glycerol teichoic acid (n=45), linked, glucose substituted + Undecaprenyl phosphate  (cytosol)
   Genes: (MRGR3_RS18800 or MRGR3_RS14110) and (MRGR3_RS18795 or MRGR3_RS14105)

16. Teichoic acid unsubstituted export (TECAUE)
   Peptidoglycan polymer (n-1 subunits) + Prenol-45n teichoic acid ⇌ glycerol teichoic acid (n=45), linked, unsubstituted + Undecaprenyl phosphate  (cytosol)
   Genes: (MRGR3_RS18795 or MRGR3_RS14105) and (MRGR3_RS18800 or MRGR3_RS14110)

17. Polyglycerol-phosphate alpha-glucosyltransferase (PGPGT)
   Prenol-45n teichoic acid + 45 UDPglucose ⇌ 45 H+ + Prenol-45n teichoic acid-glucose substituted + 45 UDP  (cytosol)
   Genes: MRGR3_RS11275 or MRGR3_RS15480 or MRGR3_RS15485

18. glucosamine-1-phosphate N-acetyltransferase (G1PACT), EC 2.3.1.157
   Acetyl-CoA + D-Glucosamine 1-phosphate → N-Acetyl-D-glucosamine 1-phosphate + CoA + H+  (cytosol)
   Genes: 1137133.3.1805_5_4.peg

19. glutamine synthetase (uaaAgld) (GLNSP1), EC 6.3.1.2
   ATP + Ammonium + Undecaprenyl-diphospho-N-acetylmuramoyl-(N-acetylglucosamine)-L-alanyl-D-glutamyl-L-lysyl-D-alanyl-D-alanine → ADP + H+ + phosphate + Undecaprenyl-diphospho-N-acetylmuramoyl-(N-acetylglucosamine)-L-alanyl-D-glutaminyl-L-lysyl-D-alanyl-D-alanine  (cytosol)
   Genes: MRGR3_RS04930

20. Hexadecanoyl(palmitoyl)-glycerol-3-phosphate O-acyltransferase (HDG3PACT)
   Glycerol 3-phosphate + fa6coa,Iso-C16:0 CoA Isohexadecanoyl-CoA ⇌ 1-hexadecanoyl-sn-glycerol 3-phosphate + CoA  (cytosol)
   Genes: MRGR3_RS04515 and MRGR3_RS08890

21. isoheptadecanoyl-UDP-glucosyltransferase (monoglucosyl) (IHDUDPMG)
   1,2-Diisoheptadecanoyl-sn-glycerol + UDPglucose ⇌ H+ + Monoglucosyl-1,2 diisoheptadecanoylglycerol + UDP  (cytosol)
   Genes: MRGR3_RS11175

22. isoheptadecanoyl-UDP-glucosyltransferase (diglucosyl) (IHDUDPG)
   Monoglucosyl-1,2 diisoheptadecanoylglycerol + UDPglucose ⇌ Diglucosyl-1,2 diisoheptadecanoylglycerol + H+ + UDP  (cytosol)
   Genes: MRGR3_RS11175

23. isoheptadecanoyl-lipoteichoic acid synthesis (n=24), linked, unsubstituted (TECA1SI17), EC 2.7.8.12
   24 CDPglycerol + Diglucosyl-1,2 diisoheptadecanoylglycerol ⇌ 24 CMP + 24 H+ + Isoheptadecanoyllipoteichoic acid (n=24), linked, unsubstituted  (cytosol)

24. Isoheptadecanoyl-lipoteichoic acid synthesis n=24 linked glucose substituted (TECA2SI17)
   Isoheptadecanoyllipoteichoic acid (n=24), linked, unsubstituted + 24 UDPglucose ⇌ 24 H+ + Isoheptadecanoyllipoteichoic acid (n=24), linked, glucose substituted + 24 UDP  (cytosol)
   Genes: MRGR3_RS15480 or MRGR3_RS15485 or MRGR3_RS11275

25. Isoheptadecanoyl-lipoteichoic acid synthesis n=24 unlinked D-alanine substituted (TECA3SI17)
   24 D-alanine + 24 ATP + Isoheptadecanoyllipoteichoic acid (n=24), linked, unsubstituted → 24 AMP + 24 H2O + Isoheptadecanoyllipoteichoic acid (n=24), linked, D-alanine substituted + 24 Diphosphate  (cytosol)
   Genes: MRGR3_RS07560

26. isoheptadecanoyl-lipoteichoic acid synthesis (n=24), linked, N-acetylglucosamine substituted (TECA5SI17), EC 2.7.8.-
   Isoheptadecanoyllipoteichoic acid (n=24), linked, unsubstituted + 24 UDP-N-acetyl-alpha-D-glucosamine(2-) ⇌ 24 H+ + Isoheptadecanoyllipoteichoic acid (n=24), linked, N-acetyl-D-glucosamine + 24 UDP  (cytosol)
   Genes: MRGR3_RS12040

27. isopentadecanoyl-UDP-glucosyltransferase (monoglucosyl) (IPDUDPMG)
   1,2-Diisopentadecanoyl-sn-glycerol + UDPglucose ⇌ H+ + Monoglucosyl-1,2 diisopentadecanoylglycerol + UDP  (cytosol)
   Genes: MRGR3_RS11175

28. isopentadecanoyl-UDP-glucosyltransferase (diglucosyl) (IPDUDPG)
   Monoglucosyl-1,2 diisopentadecanoylglycerol + UDPglucose ⇌ Diglucosyl-1,2 diisopentadecanoylglycerol + H+ + UDP  (cytosol)
   Genes: MRGR3_RS11175

29. isotetradecanoyl-UDP-glucosyltransferase (monoglucosyl) (ITDUDPMG)
   1,2-Diisotetradecanoyl-sn-glycerol + UDPglucose ⇌ H+ + Monoglucosyl-1,2 diisotetradecanoylglycerol + UDP  (cytosol)
   Genes: MRGR3_RS11175

30. isotetradecanoyl-UDP-glucosyltransferase (diglucosyl) (ITDUDPG)
   Monoglucosyl-1,2 diisotetradecanoylglycerol + UDPglucose ⇌ Diglucosyl-1,2 diisotetradecanoylglycerol + H+ + UDP  (cytosol)
   Genes: MRGR3_RS11175

31. isohexadecanoyl-UDP-glucosyltransferase (monoglucosyl) (IXDUDPMG)
   1,2-Diisohexadecanoyl-sn-glycerol + UDPglucose ⇌ H+ + Monoglucosyl-1,2 diisohexadecanoylglycerol + UDP  (cytosol)
   Genes: MRGR3_RS11175

32. isohexadecanoyl-UDP-glucosyltransferase (diglucosyl) (IXDUDPG)
   Monoglucosyl-1,2 diisohexadecanoylglycerol + UDPglucose ⇌ Diglucosyl-1,2 diisohexadecanoylglycerol + H+ + UDP  (cytosol)
   Genes: MRGR3_RS11175

33. Myristoyl-UDP-glucosyltransferase monoglucosyl (MUDPMGT)
   1,2-Diacyl-sn-glycerol (ditetradecanoyl, n-C14:0) + UDPglucose ⇌ H+ + Monoglucosyl-1,2 dimyristoylglycerol + UDP  (cytosol)
   Genes: MRGR3_RS11175

34. Myristoyl-UDP-glucosyltransferase diglucosyl (MUDPDGT)
   Monoglucosyl-1,2 dimyristoylglycerol + UDPglucose ⇌ Diglucosyl-1,2 dimyristoylglycerol + H+ + UDP  (cytosol)
   Genes: MRGR3_RS11175

35. phosphoglucosamine mutase (PGAMT), EC 5.4.2.10
   D-Glucosamine 1-phosphate ⇌ D-Glucosamine 6-phosphate  (cytosol)
   Genes: 1137133.3.2081_3.peg or 1137133.3.2799_3.peg

36. Palmitoyl-UDP-glucosyltransferase monoglucosyl (PUDPMGT)
   1,2-Diacyl-sn-glycerol (dihexadecanoyl, n-C16:0) + UDPglucose ⇌ H+ + Monoglucosyl-1,2 dipalmitoylglycerol + UDP  (cytosol)
   Genes: MRGR3_RS11175

37. Palmitoyl-UDP-glucosyltransferase diglucosyl (PUDPDGT)
   Monoglucosyl-1,2 dipalmitoylglycerol + UDPglucose ⇌ Diglucosyl-1,2 dipalmitoylglycerol + H+ + UDP  (cytosol)
   Genes: MRGR3_RS11175

38. Stearoyl-glycerol-3-phosphate O-acyltransferase (SGAT)
   Glycerol 3-phosphate + Stearoyl-CoA (n-C18:0CoA) → 1-octadecanoyl-sn-glycerol 3-phosphate + CoA  (cytosol)
   Genes: MRGR3_RS04515 and MRGR3_RS08890

39. Stearoyl-UDP-glucosyltransferase monoglucosyl (SUDPMGT)
   1,2-Diacyl-sn-glycerol (dioctadecanoyl, n-C18:0) + UDPglucose → H+ + Monoglucosyl-1,2 distearoylglycerol + UDP  (cytosol)
   Genes: MRGR3_RS11175

40. Stearoyl-UDP-glucosyltransferase diglucosyl (SUDPDGT)
   Monoglucosyl-1,2 distearoylglycerol + UDPglucose → Diglucosyl-1,2 distearoylglycerol + H+ + UDP  (cytosol)
   Genes: MRGR3_RS11175

41. stearoyl-lipoteichoic acid synthesis (n=24), linked, unsubstituted (TECA1S180), EC 2.7.8.12
   24 CDPglycerol + Diglucosyl-1,2 distearoylglycerol ⇌ 24 CMP + 24 H+ + Stearoyllipoteichoic acid (n=24), linked, unsubstituted  (cytosol)

42. Stearoyl-lipoteichoic acsd synthesis n=24 linked glucose substituted (TECA2S180)
   Stearoyllipoteichoic acid (n=24), linked, unsubstituted + 24 UDPglucose ⇌ 24 H+ + Stearoyllipoteichoic acid (n=24), linked, glucose substituted + 24 UDP  (cytosol)
   Genes: MRGR3_RS15480 or MRGR3_RS15485 or MRGR3_RS11275

43. Stearoyl-lipoteichoic acid synthesis n=24 unlinked D-alanine substituted (TECA3S180)
   24 D-alanine + 24 ATP + Stearoyllipoteichoic acid (n=24), linked, unsubstituted → 24 AMP + 24 H2O + 24 Diphosphate + Stearoyllipoteichoic acid (n=24), linked, D-alanine substituted  (cytosol)
   Genes: MRGR3_RS07560

44. stearoyl-lipoteichoic acid synthesis (n=24), linked, N-acetylglucosamine substituted (TECA5S180), EC 2.7.8.-
   Stearoyllipoteichoic acid (n=24), linked, unsubstituted + 24 UDP-N-acetyl-alpha-D-glucosamine(2-) ⇌ 24 H+ + Stearoyllipoteichoic acid (n=24), linked, N-acetyl-D-glucosamine + 24 UDP  (cytosol)
   Genes: MRGR3_RS12040

45. Tetradecanoyl-CoA(myristoyl)-glycerol-3-phosphate O-acyltransferase (TDG3PACT)
   Glycerol 3-phosphate + Tetradecanoyl-CoA (n-C14:0CoA) ⇌ 1-tetradecanoyl-sn-glycerol 3-phosphate + CoA  (cytosol)
   Genes: MRGR3_RS04515 and MRGR3_RS08890

46. anteisoheptadecanoyl-lipoteichoic acid synthesis (n=24), linked, unsubstituted (TECA1SAI17), EC 2.7.8.12
   24 CDPglycerol + Diglucosyl-1,2 dianteisoheptadecanoylglycerol ⇌ Anteisoheptadecanoyllipoteichoic acid (n=24), linked, unsubstituted + 24 CMP + 24 H+  (cytosol)

47. Anteisoheptadecanoyl-lipoteichoic acid synthesis n=24 linked glucose substituted (TECA2SAI17)
   Anteisoheptadecanoyllipoteichoic acid (n=24), linked, unsubstituted + 24 UDPglucose ⇌ Anteisoheptadecanoyllipoteichoic acid (n=24), linked, glucose substituted + 24 H+ + 24 UDP  (cytosol)
   Genes: MRGR3_RS11275 or MRGR3_RS15480 or MRGR3_RS15485

48. Anteisoheptadecanoyl-lipoteichoic acid synthesis n=24 unlinked D-alanine substituted (TECA3SAI17)
   Anteisoheptadecanoyllipoteichoic acid (n=24), linked, unsubstituted + 24 D-alanine + 24 ATP → Anteisoheptadecanoyllipoteichoic acid (n=24), linked, D-alanine substituted + 24 AMP + 24 H2O + 24 Diphosphate  (cytosol)
   Genes: MRGR3_RS07560

49. anteisoheptadecanoyl-lipoteichoic acid synthesis (n=24), linked, N-acetylglucosamine substituted (TECA5SAI17), EC 2.7.8.-
   Anteisoheptadecanoyllipoteichoic acid (n=24), linked, unsubstituted + 24 UDP-N-acetyl-alpha-D-glucosamine(2-) ⇌ Anteisoheptadecanoyllipoteichoic acid (n=24), linked, N-acetyl-D-glucosamine + 24 H+ + 24 UDP  (cytosol)
   Genes: MRGR3_RS12040

50. Myristoyl-lipoteichoic acid synthesis n=24 linked glucose substituted (TECA2S140)
   Myristoyllipoteichoic acid (n=24), linked, unsubstituted + 24 UDPglucose ⇌ 24 H+ + Myristoyllipoteichoic acid (n=24), linked, glucose substituted + 24 UDP  (cytosol)
   Genes: MRGR3_RS11275 or MRGR3_RS15480 or MRGR3_RS15485

51. Palmitoyl-lipoteichoic acid synthesis n=24 linked glucose substituted (TECA2S160)
   Palmitoyllipoteichoic acid (n=24), linked, unsubstituted + 24 UDPglucose ⇌ 24 H+ + Palmitoyllipoteichoic acid (n=24), linked, glucose substituted + 24 UDP  (cytosol)
   Genes: MRGR3_RS15485 or MRGR3_RS15480 or MRGR3_RS11275

52. Anteisopentadecanoyl-lipoteichoic acid synthesis n=24 linked glucose substituted (TECA2SAI15)
   Anteisopentadecanoyllipoteichoic acid (n=24), linked, unsubstituted + 24 UDPglucose ⇌ Anteisopentadecanoyllipoteichoic acid (n=24), linked, glucose substituted + 24 H+ + 24 UDP  (cytosol)
   Genes: MRGR3_RS15485 or MRGR3_RS15480 or MRGR3_RS11275

53. Isotetradecanoyl-lipoteichoic acid synthesis n=24 linked glucose substituted (TECA2SI14)
   Isotetradecanoyllipoteichoic acid (n=24), linked, unsubstituted + 24 UDPglucose ⇌ 24 H+ + Isotetradecanoyllipoteichoic acid (n=24), linked, glucose substituted + 24 UDP  (cytosol)
   Genes: MRGR3_RS11275 or MRGR3_RS15480 or MRGR3_RS15485

54. Isopentadecanoyl-lipoteichoic acid synthesis n=24 linked glucose substituted (TECA2SI15)
   Isopentadecanoyllipoteichoic acid (n=24), linked, unsubstituted + 24 UDPglucose ⇌ 24 H+ + Isopentadecanoyllipoteichoic acid (n=24), linked, glucose substituted + 24 UDP  (cytosol)
   Genes: MRGR3_RS11275 or MRGR3_RS15485 or MRGR3_RS15480

55. Isohexadecanoyl-lipoteichoic acid synthesis n=24 linked glucose substituted (TECA2SI16)
   Isohexadecanoyllipoteichoic acid (n=24), linked, unsubstituted + 24 UDPglucose ⇌ 24 H+ + Isohexadecanoyllipoteichoic acid (n=24), linked, glucose substituted + 24 UDP  (cytosol)
   Genes: MRGR3_RS11275 or MRGR3_RS15485 or MRGR3_RS15480

56. Myristoyl-lipoteichoic acid synthesis n=24 unlinked D-alanine substituted (TECA3S140)
   24 D-alanine + 24 ATP + Myristoyllipoteichoic acid (n=24), linked, unsubstituted → 24 AMP + 24 H2O + Myristoyllipoteichoic acid (n=24), linked, D-alanine substituted + 24 Diphosphate  (cytosol)
   Genes: MRGR3_RS07560

57. Palmitoyl-lipoteichoic acid synthesis n=24 unlinked D-alanine substituted (TECA3S160)
   24 D-alanine + 24 ATP + Palmitoyllipoteichoic acid (n=24), linked, unsubstituted → 24 AMP + 24 H2O + Palmitoyllipoteichoic acid (n=24), linked, D-alanine substituted + 24 Diphosphate  (cytosol)
   Genes: MRGR3_RS07560

58. Anteisopentadecanoyl-lipoteichoic acid synthesis n=24 unlinked D-alanine substituted (TECA3SAI15)
   Anteisopentadecanoyllipoteichoic acid (n=24), linked, unsubstituted + 24 D-alanine + 24 ATP → Anteisopentadecanoyllipoteichoic acid (n=24), linked, D-alanine substituted + 24 AMP + 24 H2O + 24 Diphosphate  (cytosol)
   Genes: MRGR3_RS07560

59. Isotetradecanoyl-lipoteichoic acid synthesis n=24 unlinked D-alanine substituted (TECA3SI14)
   24 D-alanine + 24 ATP + Isotetradecanoyllipoteichoic acid (n=24), linked, unsubstituted → 24 AMP + 24 H2O + Isotetradecanoyllipoteichoic acid (n=24), linked, D-alanine substituted + 24 Diphosphate  (cytosol)
   Genes: MRGR3_RS07560

60. Isopentadecanoyl-lipoteichoic acid synthesis n=24 unlinked D-alanine substituted (TECA3SI15)
   24 D-alanine + 24 ATP + Isopentadecanoyllipoteichoic acid (n=24), linked, unsubstituted → 24 AMP + 24 H2O + Isopentadecanoyllipoteichoic acid (n=24), linked, D-alanine substituted + 24 Diphosphate  (cytosol)
   Genes: MRGR3_RS07560

61. Isohexadecanoyl-lipoteichoic acid synthesis n=24 unlinked D-alanine substituted (TECA3SI16)
   24 D-alanine + 24 ATP + Isohexadecanoyllipoteichoic acid (n=24), linked, unsubstituted → 24 AMP + 24 H2O + Isohexadecanoyllipoteichoic acid (n=24), linked, D-alanine substituted + 24 Diphosphate  (cytosol)
   Genes: MRGR3_RS07560

62. myristoyl-lipoteichoic acid synthesis (n=24), linked, N-acetylglucosamine substituted (TECA5S140), EC 2.7.8.-
   Myristoyllipoteichoic acid (n=24), linked, unsubstituted + 24 UDP-N-acetyl-alpha-D-glucosamine(2-) ⇌ 24 H+ + Myristoyllipoteichoic acid (n=24), linked, N-acetyl-D-glucosamine + 24 UDP  (cytosol)
   Genes: MRGR3_RS12040

63. palmitoyl-lipoteichoic acid synthesis (n=24), linked, N-acetylglucosamine substituted (TECA5S160), EC 2.7.8.-
   Palmitoyllipoteichoic acid (n=24), linked, unsubstituted + 24 UDP-N-acetyl-alpha-D-glucosamine(2-) ⇌ 24 H+ + Palmitoyllipoteichoic acid (n=24), linked, N-acetyl-D-glucosamine + 24 UDP  (cytosol)
   Genes: MRGR3_RS12040

64. anteisopentadecanoyl-lipoteichoic acid synthesis (n=24), linked, N-acetylglucosamine substituted (TECA5SAI15), EC 2.7.8.-
   Anteisopentadecanoyllipoteichoic acid (n=24), linked, unsubstituted + 24 UDP-N-acetyl-alpha-D-glucosamine(2-) ⇌ Anteisopentadecanoyllipoteichoic acid (n=24), linked, N-acetyl-D-glucosamine + 24 H+ + 24 UDP  (cytosol)
   Genes: MRGR3_RS12040

65. isotetradecanoyl-lipoteichoic acid synthesis (n=24), linked, N-acetylglucosamine substituted (TECA5SI14), EC 2.7.8.-
   Isotetradecanoyllipoteichoic acid (n=24), linked, unsubstituted + 24 UDP-N-acetyl-alpha-D-glucosamine(2-) ⇌ 24 H+ + Isotetradecanoyllipoteichoic acid (n=24), linked, N-acetyl-D-glucosamine + 24 UDP  (cytosol)
   Genes: MRGR3_RS12040

66. isopentadecanoyl-lipoteichoic acid synthesis (n=24), linked, N-acetylglucosamine substituted (TECA5SI15), EC 2.7.8.-
   Isopentadecanoyllipoteichoic acid (n=24), linked, unsubstituted + 24 UDP-N-acetyl-alpha-D-glucosamine(2-) ⇌ 24 H+ + Isopentadecanoyllipoteichoic acid (n=24), linked, N-acetyl-D-glucosamine + 24 UDP  (cytosol)
   Genes: MRGR3_RS12040

67. isohexadecanoyl-lipoteichoic acid synthesis (n=24), linked, N-acetylglucosamine substituted (TECA5SI16), EC 2.7.8.-
   Isohexadecanoyllipoteichoic acid (n=24), linked, unsubstituted + 24 UDP-N-acetyl-alpha-D-glucosamine(2-) ⇌ 24 H+ + Isohexadecanoyllipoteichoic acid (n=24), linked, N-acetyl-D-glucosamine + 24 UDP  (cytosol)
   Genes: MRGR3_RS12040

68. UDP-N-acetylenolpyruvoylglucosamine reductase (UAPGR), EC 1.1.1.158
   H+ + NADPH + UDP-N-acetyl-3-O-(1-carboxyvinyl)-D-glucosamine → NADP+ + UDP-N-acetylmuramate  (cytosol)
   Genes: MRGR3_RS11995

69. UDP-N-acetylmuramoyl-L-alanine synthetase (UAMAS), EC 6.3.2.8
   L-alanine + ATP + UDP-N-acetylmuramate → ADP + H+ + phosphate + UDP-N-acetylmuramoyl-L-alanine  (cytosol)
   Genes: MRGR3_RS07145

70. UDP-N-acetylmuramoyl-L-alanyl-D-glutamate synthetase (UAMAGS), EC 6.3.2.9
   ATP + D-Glutamate + UDP-N-acetylmuramoyl-L-alanine → ADP + H+ + phosphate + UDP-N-acetylmuramoyl-L-alanyl-D-glutamate  (cytosol)
   Genes: MRGR3_RS10600

71. UDP-N-acetylmuramoyl-L-alanyl-D-glutamyl-meso-2,6-diaminopimelate synthetase (UAAGDS), EC 6.3.2.13
   meso-2,6-Diaminoheptanedioate + ATP + UDP-N-acetylmuramoyl-L-alanyl-D-glutamate → ADP + H+ + phosphate + UDP-N-acetylmuramoyl-L-alanyl-D-gamma-glutamyl-meso-2,6-diaminopimelate  (cytosol)

72. UDP-N-acetylmuramoyl-L-alanyl-D-glutamyl-meso-2,6-diaminopimeloyl-D-alanyl-D-alanine synthetase (UGMDDS), EC 6.3.2.15
   D-Alanyl-D-alanine + ATP + UDP-N-acetylmuramoyl-L-alanyl-D-gamma-glutamyl-meso-2,6-diaminopimelate → ADP + H+ + phosphate + UDP-N-acetylmuramoyl-L-alanyl-D-glutamyl-meso-2,6-diaminopimeloyl-D-alanyl-D-alanine  (cytosol)

73. Undecaprenyl diphosphate synthase (UDCPDPS), EC 2.5.1.31
   Farnesyl diphosphate + 8 Isopentenyl diphosphate → 8 Diphosphate + Undecaprenyl diphosphate  (cytosol)
   Genes: MRGR3_RS04690

74. URFGTT, EC 2.1.1.-
   2-Octaprenyl-6-methoxy-1,4-benzoquinone + S-Adenosyl-L-methionine → 2-Octaprenyl-3-methyl-6-methoxy-1,4-benzoquinone + S-Adenosyl-L-homocysteine + H+  (cytosol)
   Genes: 1137133.3.2516_13.peg or 1137133.3.2654_13.peg

Genes: MRGR3_RS12040, MRGR3_RS07560, MRGR3_RS07545, MRGR3_RS07550, MRGR3_RS07555, MRGR3_RS18790, 1137133.3.1805_5_4.peg, MRGR3_RS04930, MRGR3_RS04515, MRGR3_RS08890, MRGR3_RS11175, MRGR3_RS10595, MRGR3_RS17190, MRGR3_RS07075, 1137133.3.2081_3.peg, 1137133.3.2799_3.peg, MRGR3_RS11275, MRGR3_RS15480, MRGR3_RS15485, MRGR3_RS18795, MRGR3_RS14105, MRGR3_RS18800, MRGR3_RS14110, MRGR3_RS0103695, MRGR3_RS17365, MRGR3_RS10600, MRGR3_RS07145, MRGR3_RS11995, MRGR3_RS09585, MRGR3_RS04690, 1137133.3.2516_13.peg, 1137133.3.2654_13.peg